Ascorbate and aldarate metabolism in Streptococcus mutans TCI 219
Subsystem of AGORA2 Streptococcus mutans TCI 219, a genome-scale metabolic model of Streptococcus mutans TCI 219, version 2.01. It holds 3 reactions and 4 genes.

reaction | equation | compartment | EC | gene rule | PMID
L-ascorbate 6-phosphate lactonase | L-ascorbate-6-phosphate + Water → 3-keto-L-gulonate-6-phosphate + proton | cytosol | 3.1.1.- | KA5_RS0101170 | -
galactarate dehydratase | D-Galactarate → 5-Dehydro-4-deoxy-D-glucarate + Water | cytosol | 4.2.1.42 | KA5_RS0106210 or WP_002273831.1 | -
L-Gulono-1,4-lactone lactonohydrolase | L-gulono-1,4-lactone + Water ⇌ L-gulonate + proton | cytosol | - | WP_019316659.1 | -

Genes: KA5_RS0101170, KA5_RS0106210, WP_002273831.1, WP_019316659.1